Metabolite Repair in an organism or community that the file does not name
Subsystem of GCF_964250425.1 (pascalaldo/bigg_models_data), a genome-scale metabolic model of an organism or community that the file does not name. It holds 6 reactions and 1 gene.
The model file names no subsystems; reactions are grouped by the subsystem or pathway that their identifiers have in BiGG, VMH, KEGG or MetaCyc, so a group may be only a fragment of its pathway.

1. NADH hydratase
   H2O + NADH => (R)-NADHX  (cytosol)
   Genes: none (spontaneous)

2. NADHX epimerase
   Adenosine 5'-(3-{5-[(2S)-5-carbamoyl-2-hydroxy-3,4-dihydropyridin-1-yl]-5-deoxy-?-D-ribofuranosyl} dihydrogen diphosphate) <=> (R)-NADHX  (cytosol)
   Genes: CLOINNGCF_964250425_07735

3. NADHX dehydratase
   ADP + Adenosine 5'-(3-{5-[(2S)-5-carbamoyl-2-hydroxy-3,4-dihydropyridin-1-yl]-5-deoxy-?-D-ribofuranosyl} dihydrogen diphosphate) => AMP + H+ + NADH + Phosphate  (cytosol)
   Genes: CLOINNGCF_964250425_07735

4. NADPH hydratase
   H2O + NADPH => (R)-NADPHX  (cytosol)
   Genes: none (spontaneous)

5. NADPHX epimerase
   (R)-NADPHX <=> (S)-NADPHX  (cytosol)
   Genes: CLOINNGCF_964250425_07735

6. NADPHX dehydratase
   ADP + (S)-NADPHX => AMP + H+ + NADPH + Phosphate  (cytosol)
   Genes: CLOINNGCF_964250425_07735